Pathway: Fructose and mannose metabolism - Pantoea ananatis LMG 20103
KEGG pathway pam00051
Organism: Pantoea ananatis LMG 20103 (Prokaryotes > Bacteria > Enterobacteria > Pantoea)
Projected from a reference pathway through KEGG orthologs, so not all of it need apply to this organism.
Class: Metabolism > Carbohydrate metabolism

GDP-Man biosynthesis, Fru-6P => GDP-Man (module M01000, complete in this genome)
1. D-Fructose 6-phosphate <=> D-Mannose 6-phosphate. D-Mannose 6-phosphate <=> D-Fructose 6-phosphate (R00772, EC 5.3.1.8). Catalysed by mannose-6-phosphate isomerase: manA (PANA_1832).
2. D-Mannose 6-phosphate <=> D-Mannose 1-phosphate (R01818, EC 5.4.2.8). Catalysed by phosphomannomutase: manB (PANA_2491).
3. D-Mannose 1-phosphate => GDP-mannose. GTP + D-Mannose 1-phosphate <=> Diphosphate + GDP-mannose (R00885, EC 2.7.7.13). Catalysed by mannose-1-phosphate guanylyltransferase: manC (PANA_2492).

GDP-6-deoxy-Tal biosynthesis, GDP-Man => GDP-6-deoxy-Tal (module M01019, complete in this genome)
1. GDP-mannose => GDP-4-dehydro-6-deoxy-D-mannose. GDP-mannose <=> GDP-4-dehydro-6-deoxy-D-mannose + H2O (R00888, EC 4.2.1.47). Catalysed by GDPmannose 4,6-dehydratase: gca (PANA_2485).
2. GDP-4-dehydro-6-deoxy-D-mannose => GDP-6-deoxy-D-talose. GDP-6-deoxy-D-talose + NAD+ <=> GDP-4-dehydro-6-deoxy-D-mannose + NADH + H+ (R03396, EC 1.1.1.135). Catalysed by GDP-6-deoxy-D-talose 4-dehydrogenase: gmd (PANA_2484). Alternatively: GDP-6-deoxy-D-talose + NADP+ <=> GDP-4-dehydro-6-deoxy-D-mannose + NADPH + H+ (R03398, EC 1.1.1.135). Catalysed by GDP-6-deoxy-D-talose 4-dehydrogenase: gmd.

Further reactions
- D-Fructose => D-Fructose 6-phosphate. ATP + D-Fructose <=> ADP + D-Fructose 6-phosphate (R00760, EC 2.7.1.4). Catalysed by fructokinase: mak (PANA_0949), scrK (PANA_0330).
- D-Fructose 6-phosphate => D-Fructose 1,6-bisphosphate. ATP + D-Fructose 6-phosphate <=> ADP + D-Fructose 1,6-bisphosphate (R00756, EC 2.7.1.11). Catalysed by 6-phosphofructokinase 1: pfkA (PANA_1860), pfkA (PANA_3869).
- D-Fructose 1,6-bisphosphate => D-Fructose 6-phosphate. D-Fructose 1,6-bisphosphate + H2O <=> D-Fructose 6-phosphate + Orthophosphate (R00762, EC 3.1.3.11). Catalysed by fructose-1,6-bisphosphatase II: glpX (PANA_3861); fructose-1,6-bisphosphatase I: fbp (PANA_3504).
- D-Fructose 1,6-bisphosphate <=> D-Glyceraldehyde 3-phosphate. D-Fructose 1,6-bisphosphate <=> Glycerone phosphate + D-Glyceraldehyde 3-phosphate (R01068, EC 4.1.2.13). Catalysed by fructose-bisphosphate aldolase, class II: fbaA (PANA_1863), fbaA (PANA_3203), fba (PANA_3364), fbaA (PANA_2380), fbaA (PANA_3423).
- D-Glyceraldehyde 3-phosphate <=> Glycerone phosphate (R01015, EC 5.3.1.1). Catalysed by triosephosphate isomerase (TIM): tpiA (PANA_3866).
- D-Fructose 1-phosphate <=> Glycerone phosphate + D-Glyceraldehyde (R02568, EC 4.1.2.13). Catalysed by fructose-bisphosphate aldolase, class II: fbaA, fba.
- D-Fructose 1-phosphate => D-Fructose 1,6-bisphosphate. ATP + D-Fructose 1-phosphate <=> ADP + D-Fructose 1,6-bisphosphate (R13203, EC 2.7.1.56). Catalysed by 1-phosphofructokinase: fruK (PANA_2558).
- D-Fructose => D-Fructose 1-phosphate. Protein N(pi)-phospho-L-histidine + D-Fructose <=> Protein histidine + D-Fructose 1-phosphate (R03232, EC 2.7.1.202). Catalysed by fructose PTS system EIIA component: fryA (PANA_2345), frvA (PANA_3361), hrsA (PANA_3425); fructose PTS system EIIB component: frwB (PANA_2344), frwB (PANA_3362); fructose PTS system EIIBC or EIIC component: fruA (PANA_2343), fruA (PANA_3363), fruA (PANA_2557), fruA (PANA_3424).
- D-Mannose => D-Mannose 6-phosphate. Protein N(pi)-phospho-L-histidine + D-Mannose <=> Protein histidine + D-Mannose 6-phosphate (R02630, EC 2.7.1.191). Catalysed by mannose PTS system EIIAB component: manX (PANA_2145); mannose PTS system EIIC component: manY (PANA_2146); mannose PTS system EIID component: manZ (PANA_2147).
- 2-(alpha-D-Mannosyl)-3-phosphoglycerate => 2-O-(alpha-D-Mannosyl)-D-glycerate. 2-(alpha-D-Mannosyl)-3-phosphoglycerate + H2O <=> 2-O-(alpha-D-Mannosyl)-D-glycerate + Orthophosphate (R05790, EC 3.1.3.70). Catalysed by mannosyl-3-phosphoglycerate phosphatase: yedP (PANA_2313).
- L-Rhamnose <=> L-Rhamnulose (R02437, EC 5.3.1.14). Catalysed by L-rhamnose isomerase: rhaA (PANA_2437).
- L-Rhamnulose => L-Rhamnulose 1-phosphate. ATP + L-Rhamnulose <=> ADP + L-Rhamnulose 1-phosphate (R03014, EC 2.7.1.5). Catalysed by rhamnulokinase: rhaB (PANA_2438).
- L-Rhamnulose 1-phosphate => (S)-Lactaldehyde + Glycerone phosphate. L-Rhamnulose 1-phosphate <=> Glycerone phosphate + (S)-Lactaldehyde (R02263, EC 4.1.2.19). Catalysed by rhamnulose-1-phosphate aldolase: rhaD (PANA_2436).
- D-Sorbitol <=> D-Fructose. D-Sorbitol + NAD+ <=> D-Fructose + NADH + H+ (R00875, EC 1.1.1.14). Catalysed by L-iditol 2-dehydrogenase: tdh (PANA_0572).
- alpha-D-Glucose <=> D-Fructose (R00878, EC 5.3.1.5). Catalysed by xylose isomerase: xylA (PANA_1872), xylA (PANA_0039).
- D-Sorbitol => Sorbitol 6-phosphate. Protein N(pi)-phospho-L-histidine + D-Sorbitol <=> Protein histidine + Sorbitol 6-phosphate (R05820, EC 2.7.1.198). Catalysed by glucitol/sorbitol PTS system EIIA component: srlB (PANA_0836); glucitol/sorbitol PTS system EIIB component: srlE (PANA_0837); glucitol/sorbitol PTS system EIIC component: srlA (PANA_0838).
- Sorbitol 6-phosphate <=> D-Fructose 6-phosphate. Sorbitol 6-phosphate + NAD+ <=> D-Fructose 6-phosphate + NADH + H+ (R07133, EC 1.1.1.140). Catalysed by sorbitol-6-phosphate 2-dehydrogenase: srlD (PANA_0835).
- D-Allose => D-Allose 6-phosphate. ATP + D-Allose <=> ADP + D-Allose 6-phosphate (R03576, EC 2.7.1.55). Catalysed by allose kinase: alsK (PANA_2791).
- D-Allulose 6-phosphate <=> D-Fructose 6-phosphate (R09031, EC 5.1.3.-). Catalysed by D-allulose-6-phosphate 3-epimerase: alsE (PANA_2790).
- D-Mannitol 1-phosphate <=> D-Fructose 6-phosphate. D-Mannitol 1-phosphate + NAD+ <=> D-Fructose 6-phosphate + NADH + H+ (R00758, EC 1.1.1.17). Catalysed by mannitol-1-phosphate 5-dehydrogenase: mtlD (PANA_0111).
- Mannitol <=> D-Fructose. Mannitol + NAD+ <=> D-Fructose + NADH + H+ (R00868, EC 1.1.1.11). Catalysed by D-arabinitol 4-dehydrogenase: dalD (PANA_2657).
- D-Mannitol 1-phosphate <=> Mannitol. D-Mannitol 1-phosphate + H2O <=> Mannitol + Orthophosphate (R02167, EC 3.1.3.22). Catalysed by mannitol-1-/sugar-/sorbitol-6-phosphatase: yfbT (PANA_2640); mannitol-1-/sugar-/sorbitol-6-/2-deoxyglucose-6-phosphatase: yniC (PANA_1689).
- Mannitol => D-Mannitol 1-phosphate. Protein N(pi)-phospho-L-histidine + Mannitol <=> Protein histidine + D-Mannitol 1-phosphate (R02704, EC 2.7.1.197). Catalysed by mannitol PTS system EIICBA or EIICB component: mtlA (PANA_0112).

Modules complete in this genome
- GDP-Man biosynthesis, Fru-6P => GDP-Man (M01000)
- GDP-6-deoxy-Tal biosynthesis, GDP-Man => GDP-6-deoxy-Tal (M01019)
